Glycine, serine and threonine metabolism in Rickettsia prowazekii str. Madrid E
Subsystem of 272947.5 (emmamglass/PATHGENN), a genome-scale metabolic model of Rickettsia prowazekii str. Madrid E. It holds 11 reactions and 12 genes.
The model file names no subsystems; reactions are grouped by the subsystem or pathway that their identifiers have in BiGG, VMH, KEGG or MetaCyc, so a group may be only a fragment of its pathway.
The model names genes by KEGG entries, such as rpr:RP753. These are probably homologs, not this organism's own genes.

- L-Aspartate + ATP ⇌ ADP + 4-Phospho-L-aspartate in the cytosol. Aspartate Kinase (EC 2.7.2.4), encoded by rpr:RP753.
- 4-Phospho-L-aspartate + NADPH + H+ ⇌ L-Aspartate4-semialdehyde + NADP + Phosphate in the cytosol. Aspartate-Semialdehyde Dehydrogenase (EC 1.2.1.11), encoded by kci:CKCE_0405 or rpr:RP316.
- Creatine + H2O → Urea + Sarcosine in the cytosol. Creatine amidinohydrolase (EC 3.5.3.3), encoded by cfn:CFAL_02435.
- S-Aminomethyldihydrolipoylprotein + Tetrahydrofolate ⇌ NH3 + 5-10-Methylenetetrahydrofolate + Dihydrolipolprotein in the cytosol. S-Aminomethyldihydrolipoylprotein:(6S)-Tetrahydrofolate Aminomethyltransferase (Ammonia-Forming) (EC 2.1.2.10), encoded by hwa:HQ_3112A.
- L-Serine + Tetrahydrofolate ⇌ H2O + Glycine + 5-10-Methylenetetrahydrofolate in the cytosol. 5,10-Methylenetetrahydrofolate:glycine hydroxymethyltransferase (EC 2.1.2.1), encoded by rpr:RP743.
- Glycine + H+ + Succinyl-CoA ⇌ CoA + CO2 + 5-Aminolevulinate in the cytosol. 5-aminolevulinate synthase (EC 2.3.1.37), encoded by rpr:RP841.
- Dihydrolipolprotein + NAD ⇌ Lipoylprotein + NADH + H+ in the cytosol. dihydrolipoylprotein:NAD+ oxidoreductase (EC 1.8.1.4), encoded by rpr:RP805 or rpr:RP460.
- CDP-diacylglycerol + L-Serine ⇌ CMP + H+ + ps_BS in the cytosol. Cdp-Diacylglycerol:L-Serine 3-Phosphatidyltransferase (EC 2.7.8.8), encoded by rpo:MA1_01175.
- L-Serine → NH3 + Pyruvate in the cytosol. L-Serine Ammonia-Lyase (EC 4.2.1.13, 4.3.1.17, 4.3.1.19), encoded by rpr:RP449.
- O-Phospho-L-homoserine + H2O → Phosphate + L-Threonine in the cytosol. O-Phospho-L-homoserine phospho-lyase (adding water) (EC 4.2.3.1, 4.2.99.2), encoded by cft:CFF04554_1068.
- L-Threonine → 2-Oxobutyrate + NH3 in the cytosol. L-serine dehydratase (EC 4.3.1.19), encoded by rpr:RP449.

Genes: kci:CKCE_0405, rpr:RP316, rpr:RP753, rpr:RP805, rpr:RP460, rpr:RP841, cfn:CFAL_02435, hwa:HQ_3112A, rpr:RP743, rpo:MA1_01175, rpr:RP449, cft:CFF04554_1068